One subsystem of MD1 (SystemsBioinformatics/pub-data), a genome-scale metabolic model of Lactiplantibacillus plantarum WCFS1: 457 reactions and 408 genes (part 1 of 3).

- Glycerol [extracellular space] => Glycerol [cytosol]. Glycerol transport via channel, encoded by lp_3436 or lp_0372. Rhea 29675, 29676; MetaNetX MNXR100343.
- 0.02 Phospatidylglycerol Lactis specific <=> Glycerol + 0.01 Cardiolipin lactis specific in the cytosol. Cardiolipin Synthase lactis specific, encoded by lp_3273.
- H+ + NADH + D-Glyceraldehyde <=> Glycerol + NAD+ in the cytosol. Alcohol dehydrogenase (glycerol) (EC 1.1.1.21, 1.1.1.72), encoded by lp_2873. Rhea 30027, 30028; KEGG R01036; MetaNetX MNXR95709.
- Glycerol + ATP => Glycerol 3-phosphate + H+ + ADP in the cytosol. Glycerol kinase (EC 2.7.1.30), encoded by lp_0370. Rhea 21644, 21645; KEGG R00847; MetaNetX MNXR100348.
- Glycerol 3-phosphate + Menaquinone 7 => Menaquinol 7 + Dihydroxyacetone phosphate in the cytosol. Glycerol 3 phosphate dehydrogenase  menaquinone 7, encoded by lp_0371. MetaNetX MNXR99879. Closed in the default model.
- H2O + Dihydroxyacetone phosphate => Phosphate + Dihydroxyacetone in the cytosol. Alkaline phosphatase (EC 3.1.3.-, 3.1.3.1, 3.1.3.2), encoded by lp_2232. Rhea 51728, 51729; KEGG R01010; MetaNetX MNXR95764.
- Phosphoenolpyruvate + Dihydroxyacetone => Pyruvate + Dihydroxyacetone phosphate in the cytosol. Dihydroxyacetone phosphotransferase (EC 2.7.1.121), encoded by lp_0169 and lp_1274 and lp_0170 and lp_0166 and lp_1273. Rhea 18381, 18382; KEGG R01012; MetaNetX MNXR97364.
- Glycerol 3-phosphate + NADP+ <=> NADPH + H+ + Dihydroxyacetone phosphate in the cytosol. Glycerol-3-phosphate dehydrogenase (NADP) (EC 1.1.1.94), encoded by lp_0756. Rhea 11096, 11097; KEGG R00844; MetaNetX MNXR99877.
- D-Fructose 1,6-bisphosphate <=> Glyceraldehyde 3-phosphate + Dihydroxyacetone phosphate in the cytosol. Fructose-bisphosphate aldolase (EC 4.1.2.13), encoded by lp_0330. Rhea 14729, 14730; KEGG R01068; MetaNetX MNXR99459.
- Glycerol 3-phosphate + FAD <=> FADH2 + Dihydroxyacetone phosphate in the cytosol. Glycerol-3-phosphate dehydrogenase (FAD) (EC 1.1.5.3, 1.1.99.5), encoded by lp_0371. Rhea 31283, 31284; KEGG R00848; MetaNetX MNXR99875.
- Dihydroxyacetone phosphate <=> Glyceraldehyde 3-phosphate in the cytosol. Triose-phosphate isomerase (EC 5.3.1.1), encoded by lp_0791. Rhea 18585, 18586; KEGG R01015; MetaNetX MNXR104918.
- Pyruvate + H+ + Glyceraldehyde 3-phosphate => 1-deoxy-D-xylulose 5-phosphate + CO2 in the cytosol. 1-deoxy-D-xylulose 5-phosphate synthase (EC 2.2.1.7), encoded by lp_2610. Rhea 12605, 12606; KEGG R05636; MetaNetX MNXR97831.
- D-Erythrose 4-phosphate + D-Xylulose 5-phosphate <=> D-Fructose 6-phosphate + Glyceraldehyde 3-phosphate in the cytosol. Transketolase (EC 2.2.1.1), encoded by lp_3538. Rhea 27626, 27627; KEGG R01830; MetaNetX MNXR104869.
- D-Fructose 6-phosphate + L-Glutamine => L-Glutamate + D-Glucosamine 6-phosphate in the cytosol. Glutamine-fructose-6-phosphate transaminase (EC 2.6.1.16), encoded by lp_0822. MetaNetX MNXR100107.
- H2O + D-Glucosamine 6-phosphate => D-Fructose 6-phosphate + Ammonium in the cytosol. Glucosamine-6-phosphate deaminase (EC 3.5.99.6), encoded by lp_0226. KEGG R00765; MetaNetX MNXR99905.
- D-Mannitol 1-phosphate + NAD+ <=> H+ + D-Fructose 6-phosphate + NADH in the cytosol. Mannitol-1-phosphate 5-dehydrogenase (EC 1.1.1.17), encoded by lp_0233. Rhea 19661, 19662; KEGG R02703; MetaNetX MNXR101311.
- ATP + D-Fructose 6-phosphate => ADP + H+ + D-Fructose 1,6-bisphosphate in the cytosol. Phosphofructokinase (EC 2.7.1.11), encoded by lp_1898. Rhea 16109, 16110; MetaNetX MNXR102507.
- D-Mannose 6-phosphate <=> D-Fructose 6-phosphate in the cytosol. Mannose-6-phosphate isomerase (EC 5.3.1.8), encoded by lp_2384. KEGG R01819; MetaNetX MNXR101382.
- D-Glucose 6-phosphate <=> D-Fructose 6-phosphate in the cytosol. Glucose-6-phosphate isomerase (EC 5.3.1.9), encoded by lp_2502. MetaNetX MNXR102535.
- D-Glucosamine 1-phosphate <=> D-Glucosamine 6-phosphate in the cytosol. Phosphoglucosamine mutase (EC 5.4.2.10), encoded by lp_0820. Rhea 23424, 23425; KEGG R02060; MetaNetX MNXR102526.
- N2-Acetyl-L-ornithine + 2-Oxoglutarate <=> L-Glutamate + N-Acetyl-L-glutamate 5-semialdehyde in the cytosol. Acetylornithine transaminase (EC 2.6.1.11), encoded by lp_0531. Rhea 18049, 18050; KEGG R02283; MetaNetX MNXR95388.
- Phosphate + N-Acetyl-L-glutamate 5-semialdehyde + NADP+ <=> NADPH + H+ + N-Acetyl-L-glutamyl 5-phosphate in the cytosol. N-acetyl-g-glutamyl-phosphate reductase (EC 1.2.1.38), encoded by lp_0528. Rhea 21588, 21589; KEGG R03443; MetaNetX MNXR95530.
- 2-Oxoglutarate + L-Phenylalanine <=> L-Glutamate + Phenylpyruvate in the cytosol. Phenylalanine transaminase (EC 2.6.1.1, 2.6.1.42, 2.6.1.5, 2.6.1.57, 2.6.1.58, 2.6.1.9), encoded by lp_2551. KEGG R00694; MetaNetX MNXR102631.
- 2-Oxoglutarate + L-Phenylalanine <=> L-Glutamate + Phenylpyruvate in the cytosol. Phenylalanine transaminase (EC 2.6.1.1, 2.6.1.42, 2.6.1.5, 2.6.1.57, 2.6.1.58, 2.6.1.9), encoded by lp_1739 or lp_1280. KEGG R00694; MetaNetX MNXR102631.
- 2-Oxoglutarate + L-Tryptophan <=> L-Glutamate + Indolepyruvate in the cytosol. Tryptophan transaminase (EC 2.6.1.27), encoded by lp_1280. Rhea 14093, 14094; KEGG R00684; MetaNetX MNXR104947.
- L-Glutamate + H+ => 4-Aminobutanoate + CO2 in the cytosol. Glutamate Decarboxylase (EC 4.1.1.15), encoded by lp_3420. Rhea 17785, 17786; KEGG R00261; MetaNetX MNXR95942.
- 4-Aminobutanoate [cytosol] + L-Glutamate [extracellular space] <=> L-Glutamate [cytosol] + 4-Aminobutanoate [extracellular space]. 4-aminobutyrate/glutamate antiport, encoded by lp_2799. Rhea 28919, 28920; MetaNetX MNXR100276.
- N2-Acetyl-L-ornithine + L-Glutamate <=> L Ornithine + N-Acetyl-L-glutamate in the cytosol. Ornithine transacetylase (EC 2.3.1.35), encoded by lp_0529. Rhea 15349, 15350; KEGG R02282; MetaNetX MNXR102221.
- ATP + N-Acetyl-L-glutamate => ADP + N-Acetyl-L-glutamyl 5-phosphate in the cytosol. Acetylglutamate kinase (EC 2.7.2.8), encoded by lp_0530. Rhea 14629, 14630; KEGG R02649; MetaNetX MNXR95256.
- L-Arginine [extracellular space] + L Ornithine [cytosol] <=> L Ornithine [extracellular space] + L-Arginine [cytosol]. Arginineornithine antiporter, encoded by lp_0888.
- N(omega)-(L-Arginino)succinate <=> Fumarate + L-Arginine in the cytosol. Argininosuccinate lyase (EC 4.3.2.1), encoded by lp_0776. Rhea 24020, 24021; KEGG R01086; MetaNetX MNXR95948.
- L-Arginine + ATP + TRNA(Arg) => Diphosphate + L-Arginyl-tRNA(Arg) + H+ + AMP in the cytosol. Arginyl tRNA synthetase, encoded by lp_1391.
- FAD + Succinate <=> FADH2 + Fumarate in the cytosol. Succinate dehydrogenase (EC 1.3.5.1), encoded by lp_1424. Rhea 30343, 30344; KEGG R00408; MetaNetX MNXR99636.
- Fumarate + H+ + NADH <=> NAD+ + Succinate in the cytosol. Fumarate reductase NADH, encoded by lp_1113.
- Carbamoyl phosphate + L Ornithine <=> L-Citrulline + H+ + Phosphate in the cytosol. Ornithine carbamoyltransferase (EC 2.1.3.3), encoded by lp_0532. Rhea 19513, 19514; KEGG R01398; MetaNetX MNXR102137.
- L-Citrulline + L-Aspartate + ATP => Diphosphate + N(omega)-(L-Arginino)succinate + H+ + AMP in the cytosol. Argininosuccinate synthase (EC 6.3.4.5), encoded by lp_0775. Rhea 10932, 10933; KEGG R01954; MetaNetX MNXR95949.
- L-Glutamate + 2-Oxo-3-hydroxy-4-phosphobutanoate <=> 2-Oxoglutarate + O-Phospho-4-hydroxy-L-threonine in the cytosol. O-Phospho-4-hydroxy-L-threonine:2-oxoglutarate aminotransferase (EC 2.6.1.52), encoded by lp_0204. Rhea 16573, 16574; KEGG R05085; MetaNetX MNXR102169.
- 4-Hydroxy-L-glutamate + 2-Oxoglutarate <=> L-Glutamate + D 4 Hydroxy 2 oxoglutarate in the cytosol. Aspartate transaminase, encoded by lp_1739.
- L-Glutamate + ATP + Dihydropteroate => Phosphate + ADP + H+ + 7,8-Dihydrofolate in the cytosol. Dihydrofolate synthase (EC 6.3.2.12, 6.3.2.17), encoded by lp_2321. Rhea 23584, 23585; KEGG R02237; MetaNetX MNXR97403.
- NADPH + Folate <=> NADP+ + 7,8-Dihydrofolate in the cytosol. Folate reductase (EC 1.5.1.3), encoded by lp_1869. Rhea 31103, 31104; KEGG R02236; MetaNetX MNXR97400.
- DUMP + 5,10-Methylenetetrahydrofolate <=> DTMP + 7,8-Dihydrofolate in the cytosol. Thymidylate synthase (EC 2.1.1.45), encoded by lp_1870. Rhea 12104, 12105; KEGG R02101; MetaNetX MNXR104889.
- NADPH + H+ + 7,8-Dihydrofolate <=> NADP+ + 5,6,7,8-Tetrahydrofolate in the cytosol. Dihydrofolate reductase (EC 1.5.1.3), encoded by lp_1869. Rhea 15009, 15010; KEGG R00939; MetaNetX MNXR97401.
- 10-Formyltetrahydrofolate + 5-Amino-1-(5-Phospho-D-ribosyl)imidazole-4-carboxamide <=> 5-Formamido-1-(5-phospho-D-ribosyl)imidazole-4-carboxamide + 5,6,7,8-Tetrahydrofolate in the cytosol. Phosphoribosylaminoimidazolecarboxamide formyltransferase (EC 2.1.2.3), encoded by lp_2720. Rhea 22192, 22193; KEGG R04560; MetaNetX MNXR95639.
- H2O + IMP <=> 5-Formamido-1-(5-phospho-D-ribosyl)imidazole-4-carboxamide in the cytosol. IMP cyclohydrolase (EC 2.1.2.3, 3.5.4.10), encoded by lp_2720. Rhea 18445, 18446; KEGG R01127; MetaNetX MNXR100783.
- L-Glutamate + ATP + 5,6,7,8-Tetrahydrofolate <=> Phosphate + ADP + Tetrahydrofolyl Glu 2 + H+ in the cytosol. TetrahydrofolateL glutamate gamma ligase  ADP forming (EC 6.3.2.17), encoded by lp_2321. MetaNetX MNXR104808.
- L-Serine + 5,6,7,8-Tetrahydrofolate <=> H2O + 5,10-Methylenetetrahydrofolate + Glycine in the cytosol. Glycine hydroxymethyltransferase, reversible (EC 2.1.2.1), encoded by lp_2375. Rhea 15481, 15482; KEGG R00945; MetaNetX MNXR100142.
- L-Threonine <=> Acetaldehyde + Glycine in the cytosol. Threonine aldolase (EC 4.1.2.48, 4.1.2.5), encoded by lp_2375. Rhea 19625, 19626; KEGG R00751; MetaNetX MNXR104833.
- Ethanol + NAD+ <=> H+ + NADH + Acetaldehyde in the cytosol. Alcohol dehydrogenase (ethanol) (EC 1.1.1.1, 1.1.1.71), encoded by lp_3662 or lp_2873. Rhea 25290, 25291; KEGG R00754; MetaNetX MNXR95725.
- Acetaldehyde + NAD+ + CoA <=> Acetyl-CoA + H+ + NADH in the cytosol. Acetaldehyde dehydrogenase (acetylating) (EC 1.2.1.10), encoded by lp_3662. Rhea 23288, 23289; KEGG R00228; MetaNetX MNXR95210.
- Pyruvate + CoA <=> Acetyl-CoA + Formate in the cytosol. Pyruvate formate lyase (EC 2.3.1.54), encoded by lp_3313 and lp_3314. Rhea 11844, 11845; KEGG R00212; MetaNetX MNXR102514.
- Acetyl-CoA + Spermidine => H+ + CoA + N1-Acetylspermidine in the cytosol. Spermidine acetyltransferase (EC 2.3.1.57), encoded by lp_3252. Rhea 28150, 28151; MetaNetX MNXR104491.
- Acetyl-CoA + ATP + Bicarbonate => Phosphate + Malonyl CoA + ADP + H+ in the cytosol. Acetyl-CoA carboxylase (EC 6.4.1.2), encoded by lp_1678 and lp_1680 and lp_0337 and lp_1679 and lp_1676. Rhea 11308, 11309; KEGG R00742; MetaNetX MNXR95219.
- Acyl carrier Protein + Malonyl CoA => CoA + Malonyl acyl carrier protein in the cytosol. Malonyl CoAacyl carrier protein S malonyltransferase, encoded by lp_1673.
- Tetradecanoyl acyl carrier protein + Malonyl acyl carrier protein + H+ => Acyl carrier Protein + CO2 + 3 Oxohexadecanoyl acp in the cytosol. Tetradecanoyl acyl carrier proteinmalonyl acyl carrier protein C acyltransferase, encoded by lp_1675.
- 3 Oxohexadecanoyl acp + NADPH + H+ => 3R 3 Hydroxypalmitoyl acyl carrier protein + NADP+ in the cytosol. 3R 3 Hydroxypalmitoyl acyl carrier proteinNADP oxidoreductase, encoded by lp_1674.
- 3R 3 Hydroxypalmitoyl acyl carrier protein => H2O + Trans Hexadec 2 enoyl acyl carrier protein in the cytosol. 3R 3 Hydroxypalmitoyl acyl carrier protein hydro lyase, encoded by lp_1670.
- H+ + NADH + Trans Hexadec 2 enoyl acyl carrier protein => Hexadecanoyl acyl carrier protein + NAD+ in the cytosol. Hexadecanoyl acyl carrier proteinmalonyl CoA C acyltransferase, encoded by lp_1681.
- 0.09 Tetradecanoyl acyl carrier protein + 0.005 Cis Tetradec 2 enoyl acyl carrier protein + 0.44 Cis Octadec 2 enoyl acyl carrier protein + 0.01 Octadecanoyl acyl carrier protein + 0.295 Hexadecanoyl acyl carrier protein + 0.03 Cis Hexadec 2 enoyl acyl carrier protein + 0.13 Cyclopropanoyl octadecanoyl acyl carrier protein + 0.01 1 Acyl sn glycerol 3 phosphate lactis specific => Acyl carrier Protein + 0.01 Phosphatidic acid Lactis specific in the cytosol. 1 Acyl glycerol 3 phosphate acyltransferase lactis specific specific, encoded by lp_2060.
- 0.01 Phosphatidic acid Lactis specific + CTP + H+ <=> Diphosphate + 0.01 CDPdiacylglycerol lactis specific in the cytosol. CDP Diacylglycerol synthetase Lactis specific, encoded by lp_2050.
- Glycerol 3-phosphate + 0.01 CDPdiacylglycerol lactis specific <=> H+ + 0.01 Phosphatidylglycerophosphate lactis specific + CMP in the cytosol. Phosphatidylglycerol synthase lactis specific, encoded by lp_2303.
- Malonyl acyl carrier protein + Hexadecanoyl acyl carrier protein + H+ => Acyl carrier Protein + CO2 + 3 Oxooctadecanoyl acp in the cytosol. Hexadecanoyl acyl carrier proteinmalonyl acyl carrier protein C acyltransferase, encoded by lp_1675.
- NADPH + H+ + 3 Oxooctadecanoyl acp => 3R 3 Hydroxyoctadecanoyl acyl carrier protein + NADP+ in the cytosol. 3R 3 Hydroxyoctadecanoyl acyl carrier proteinNADP oxidoreductase, encoded by lp_1674.
- 3R 3 Hydroxyoctadecanoyl acyl carrier protein => H2O + Trans Octadec 2 enoyl acyl carrier protein in the cytosol. 3R 3 Hydroxyoctadecanoyl acyl carrier protein hydro lyase, encoded by lp_1670.
- H+ + NADH + Trans Octadec 2 enoyl acyl carrier protein => Octadecanoyl acyl carrier protein + NAD+ in the cytosol. Octadecanoyl acyl carrier proteinmalonyl CoA C acyltransferase, encoded by lp_1681.
- Dodecanoyl acyl carrier protein + Malonyl acyl carrier protein + H+ => Acyl carrier Protein + 3 Oxotetradecanoyl acyl carrier protein + CO2 in the cytosol. Dodecanoyl acyl carrier proteinmalonyl acyl carrier protein C acyltransferase, encoded by lp_1675.
- NADPH + H+ + 3 Oxotetradecanoyl acyl carrier protein => NADP+ + 3R 3 Hydroxytetradecanoyl acyl carrier protein in the cytosol. 3R 3 Hydroxytetradecanoyl acyl carrier proteinNADP oxidoreductase, encoded by lp_1674.
- 3R 3 Hydroxytetradecanoyl acyl carrier protein => H2O + Trans Tetradec 2 enoyl acyl carrier protein in the cytosol. 3R 3 Hydroxypalmitoyl acyl carrier protein hydro lyase, encoded by lp_1670.
- Trans Tetradec 2 enoyl acyl carrier protein + H+ + NADH => Tetradecanoyl acyl carrier protein + NAD+ in the cytosol. Tetradecanoyl acyl carrier proteinmalonyl CoA C acyltransferase, encoded by lp_1681.
- Decanoyl acyl carrier protein + Malonyl acyl carrier protein + H+ => Acyl carrier Protein + CO2 + 3 Oxododecanoyl acyl carrier protein in the cytosol. Decanoyl acyl carrier proteinmalonyl acyl carrier protein C acyltransferase, encoded by lp_1675.
- NADPH + H+ + 3 Oxododecanoyl acyl carrier protein => NADP+ + 3 Hydroxydodecanoyl acyl carrier protein in the cytosol. 3R 3 Hydroxydodecanoyl acyl carrier proteinNADP oxidoreductase, encoded by lp_1674.
- 3 Hydroxydodecanoyl acyl carrier protein => H2O + Trans Dodec 2 enoyl acyl carrier protein in the cytosol. 3R 3 Hydroxybutanoyl acyl carrier protein hydro lyase, encoded by lp_1670.
- Trans Dodec 2 enoyl acyl carrier protein + H+ + NADH => Dodecanoyl acyl carrier protein + NAD+ in the cytosol. Dodecanoyl acyl carrier protein malonyl CoA C acyltransferase, encoded by lp_1681.
- Malonyl acyl carrier protein + Octanoyl acyl carrier protein + H+ => Acyl carrier Protein + 3 Oxodecanoyl acyl carrier protein + CO2 in the cytosol. Octanoyl acyl carrier proteinmalonyl acyl carrier protein C acyltransferase decarboxylating, encoded by lp_1675.
- NADPH + H+ + 3 Oxodecanoyl acyl carrier protein => 3R 3 Hydroxydecanoyl acyl carrier protein + NADP+ in the cytosol. 3R 3 Hydroxydecanoyl acyl carrier proteinNADP oxidoreductase, encoded by lp_1674.
- 3R 3 Hydroxydecanoyl acyl carrier protein => H2O + Trans Dec 2 enoyl acyl carrier protein in the cytosol. 3R 3 Hydroxybutanoyl acyl carrier protein hydro lyase, encoded by lp_1670.
- H+ + Trans Dec 2 enoyl acyl carrier protein + NADH => NAD+ + Decanoyl acyl carrier protein in the cytosol. Decanoyl acyl carrier proteinmalonyl CoA C acyltransferase, encoded by lp_1681.
- Hexanoyl acyl carrier protein + Malonyl acyl carrier protein + H+ => CO2 + Acyl carrier Protein + 3 Oxooctanoyl acyl carrier protein in the cytosol. Hexanoyl acyl carrier proteinmalonyl acyl carrier protein C acyltransferase, encoded by lp_1675.
- 3 Oxooctanoyl acyl carrier protein + H+ + NADPH => 3 Hydroxyoctanoyl acyl carrier protein + NADP+ in the cytosol. 3R 3 Hydroxyoctanoyl acyl carrier proteinNADP oxidoreductase, encoded by lp_1674.
- 3 Hydroxyoctanoyl acyl carrier protein => H2O + Trans Oct 2 enoyl acp in the cytosol. 3R 3 Hydroxybutanoyl acyl carrier protein hydro lyase, encoded by lp_1670.
- H+ + Trans Oct 2 enoyl acp + NADH => NAD+ + Octanoyl acyl carrier protein in the cytosol. Octanoyl acyl carrier proteinmalonyl CoA C acyltransferase, encoded by lp_1681.
- Butyryl acyl carrier protein + Malonyl acyl carrier protein + H+ => Acyl carrier Protein + CO2 + 3 Oxohexanoyl acyl carrier protein in the cytosol. Butyryl acyl carrier proteinmalonyl acyl carrier proteinC acyltransferase decarboxylating, encoded by lp_1675.
- NADPH + H+ + 3 Oxohexanoyl acyl carrier protein => NADP+ + 3 Hydroxyhexanoyl acp in the cytosol. 3R 3 Hydroxyhexanoyl acyl carrier proteinNADP oxidoreductase, encoded by lp_1674.
- 3 Hydroxyhexanoyl acp => Trans Hex 2 enoyl acp + H2O in the cytosol. 3R 3 Hydroxybutanoyl acyl carrier protein hydro lyase, encoded by lp_1670.
- Trans Hex 2 enoyl acp + H+ + NADH => Hexanoyl acyl carrier protein + NAD+ in the cytosol. Hexanoyl acyl carrier proteinmalonyl CoA C acyltransferase, encoded by lp_1681.
- H+ + Hydroxymethylglutaryl CoA + CoA <=> Acetyl-CoA + Acetoacetyl-CoA + H2O in the cytosol. Hydroxymethylglutaryl CoA synthase (EC 2.3.3.10), encoded by lp_2067. MetaNetX MNXR100660.
- Acetyl-CoA + Phosphate <=> Acetyl phosphate + CoA in the cytosol. Phosphotransacetylase (EC 2.3.1.8), encoded by lp_0807. Rhea 19521, 19522; KEGG R00230; MetaNetX MNXR103319.
- Acetate + ATP <=> ADP + Acetyl phosphate in the cytosol. Acetate kinase (EC 2.7.2.1, 2.7.2.15), encoded by lp_2242. Rhea 11352, 11353; KEGG R00315; MetaNetX MNXR95269.
- Acetyl-CoA + L-Homoserine <=> O Acetyl L homoserine + CoA in the cytosol. Homoserine O trans acetylase (EC 2.3.1.31), encoded by lp_2537. Rhea 13701, 13702; KEGG R01776; MetaNetX MNXR100736.
- L-Cysteine + O Acetyl L homoserine => Acetate + H+ + L-Cystathionine in the cytosol. Metb1 (rev) (EC 2.5.1.48), encoded by lp_2634. Rhea 30931, 30932; KEGG R03217; MetaNetX MNXR95637.
- O Acetyl L homoserine + Hydrogen sulfide <=> Acetate + H+ + L-Homocysteine in the cytosol. O acetylhomoserine  thiol  lyase (EC 2.5.1.49), encoded by lp_2536. Rhea 27822, 27823; KEGG R01287; MetaNetX MNXR95631.
- L-Homocysteine + S-Adenosyl-L-methionine => H+ + L-Methionine + S-Adenosyl-L-homocysteine in the cytosol. Homocysteine S-methyltransferase (EC 2.1.1.-, 2.1.1.10), encoded by lp_2202. Rhea 21820, 21821; KEGG R00650; MetaNetX MNXR100577.
- H2O + S-Adenosyl-L-homocysteine => Adenine + S-Ribosyl-L-homocysteine in the cytosol. S-adenosylhomocysteine nucleosidase (EC 3.2.2.9), encoded by lp_2181. Rhea 17805, 17806; KEGG R00194; MetaNetX MNXR95625.
- 5-Phospho-alpha-D-ribose 1-diphosphate + Adenine => Diphosphate + AMP in the cytosol. Adenine phosphoribosyltransferase (EC 2.4.2.7, 2.4.2.8), encoded by lp_2086. Rhea 16609, 16610; KEGG R00190; MetaNetX MNXR95482.
- H2O + L-Methionine => Methanethiol + 2-Oxobutanoate + Ammonium in the cytosol. Methionine g lyase (EC 4.4.1.11), encoded by lp_0255. Rhea 23800, 23801; KEGG R00654; MetaNetX MNXR101474.
- Pyruvate + H+ + 2-Oxobutanoate => CO2 + (S)-2-Aceto-2-hydroxybutanoate in the cytosol. 2-aceto-2-hydroxybutanoate synthase (EC 2.2.1.6), encoded by lp_1005. Rhea 27654, 27655; KEGG R08648; MetaNetX MNXR95260.
- TRNA(Met) + ATP + L-Methionine => Diphosphate + H+ + L-Methionyl-tRNA (Met) + AMP in the cytosol. Methionyl tRNA synthetase, encoded by lp_0454.
- L-Methionyl-tRNA (Met) + 10-Formyltetrahydrofolate => N-Formylmethionyl-tRNA + 5,6,7,8-Tetrahydrofolate in the cytosol. Methionyl tRNA formyltransferase (EC 2.1.2.9), encoded by lp_1616. KEGG R03940; MetaNetX MNXR99604.
- ATP + Formate + 5,6,7,8-Tetrahydrofolate => ADP + Phosphate + 10-Formyltetrahydrofolate in the cytosol. Formate-tetrahydrofolate ligase (EC 6.3.4.3), encoded by lp_1779. Rhea 20221, 20222; KEGG R00943; MetaNetX MNXR99672.
- H2O + 5,10-Methenyltetrahydrofolate <=> H+ + 10-Formyltetrahydrofolate in the cytosol. Methenyltetrahydrofolate cyclohydrolase (EC 3.5.4.9), encoded by lp_1599. Rhea 23700, 23701; KEGG R01655; MetaNetX MNXR101748.
- N1-(5-Phospho-D-ribosyl)glycinamide + 10-Formyltetrahydrofolate <=> H+ + N2-Formyl-N1-(5-phospho-D-ribosyl)glycinamide + 5,6,7,8-Tetrahydrofolate in the cytosol. Phosphoribosylglycinamide formyltransferase (EC 2.1.2.2), encoded by lp_2721. Rhea 15053, 15054; KEGG R04325; MetaNetX MNXR99623.
- L-Glutamine + N2-Formyl-N1-(5-phospho-D-ribosyl)glycinamide + H2O + ATP => L-Glutamate + 2-(Formamido)-N1-(5-phospho-D-ribosyl)acetamidine + ADP + Phosphate + 2 H+ in the cytosol. Phosphoribosylformylglycinamidine synthase (EC 6.3.5.3), encoded by lp_2726 and lp_2725 and lp_2724. Rhea 17129, 17130; MetaNetX MNXR103165.
- 2-(Formamido)-N1-(5-phospho-D-ribosyl)acetamidine + ATP => Phosphate + ADP + H+ + 5-amino-1-(5-phospho-D-ribosyl)imidazole in the cytosol. Phosphoribosylaminoimidazole synthetase (EC 6.3.3.1), encoded by lp_2722. Rhea 23032, 23033; MetaNetX MNXR103157.
- H2O + 5-amino-1-(5-phospho-D-ribosyl)imidazole => Glycolaldehyde + Phosphate + 0.5 O2 + 4-Amino-5-hydroxymethyl-2-methylpyrimidine in the cytosol. 4 amino 5 hydroxymethyl 2 methylpyrimidine synthetase, encoded by lp_1072 or lp_2936. MetaNetX MNXR95633.
- ATP + 4-Amino-5-hydroxymethyl-2-methylpyrimidine => ADP + 4-Amino-2-methyl-5-phosphomethylpyrimidine + H+ in the cytosol. Hydroxymethylpyrimidine kinase (ATP) (EC 2.7.1.49), encoded by lp_0114. Rhea 23096, 23097; KEGG R03471; MetaNetX MNXR100664.
- 4-Amino-2-methyl-5-phosphomethylpyrimidine + ATP => ADP + 2-Methyl-4-amino-5-hydroxymethylpyrimidine diphosphate in the cytosol. Phosphomethylpyrimidine kinase (EC 2.7.4.7), encoded by lp_0114. Rhea 19893, 19894; KEGG R04509; MetaNetX MNXR103045.
- 4-Methyl-5-(2-phosphoethyl)-thiazole + H+ + 2-Methyl-4-amino-5-hydroxymethylpyrimidine diphosphate => Diphosphate + Thiamin monophosphate in the cytosol. Thiamine-phosphate diphosphorylase (EC 2.5.1.3), encoded by lp_0115. Rhea 22328, 22329; KEGG R03223; MetaNetX MNXR104908.
- CO2 + 5-amino-1-(5-phospho-D-ribosyl)imidazole => H+ + 5-amino-1-(5-phospho-D-ribosyl)imidazole-4-carboxylate in the cytosol. Phosphoribosylaminoimidazole carboxylase (EC 4.1.1.21), encoded by lp_2729 and lp_2728. Rhea 10792, 10793; MetaNetX MNXR95646.
- 5-amino-1-(5-phospho-D-ribosyl)imidazole-4-carboxylate + L-Aspartate + ATP <=> (S)-2-[5-Amino-1-(5-phospho-D-ribosyl)imidazole-4-carboxamido]succinate + Phosphate + ADP + H+ in the cytosol. Phosphoribosylaminoimidazolesuccinocarboxamide synthase (EC 6.3.2.6), encoded by lp_2727. MetaNetX MNXR103158.
- (S)-2-[5-Amino-1-(5-phospho-D-ribosyl)imidazole-4-carboxamido]succinate => Fumarate + 5-Amino-1-(5-Phospho-D-ribosyl)imidazole-4-carboxamide in the cytosol. Adenylosuccinate lyase (EC 4.3.2.2), encoded by lp_3269. MetaNetX MNXR95494.
- L-Glutamate + ATP => ADP + L-Glutamate 5-phosphate in the cytosol. Glutamate 5-kinase (EC 2.7.2.11), encoded by lp_0016. Rhea 14877, 14878; KEGG R00239; MetaNetX MNXR100277.
- NADPH + L-Glutamate 5-phosphate + H+ => Phosphate + L-Glutamate 5-semialdehyde + NADP+ in the cytosol. Glutamate-5-semialdehyde dehydrogenase (EC 1.2.1.41), encoded by lp_0017. Rhea 19541, 19542; KEGG R03313; MetaNetX MNXR99896.
- L-Cysteine + 2-Oxoglutarate + H+ <=> L-Glutamate + Mercaptopyruvate in the cytosol. Aspartate transaminase, encoded by lp_1739.
- 2-Oxoglutarate + L-Aspartate <=> L-Glutamate + Oxaloacetate in the cytosol. Aspartate transaminase (EC 2.6.1.1), encoded by lp_1739. Rhea 21824, 21825; KEGG R00355; MetaNetX MNXR96079.
- D-Glutamate <=> L-Glutamate in the cytosol. Glutamate racemase (EC 5.1.1.3), encoded by lp_2268. Rhea 12813, 12814; KEGG R00260; MetaNetX MNXR100288.
- L-Leucine + 2-Oxoglutarate <=> L-Glutamate + 4-Methyl-2-oxopentanoate in the cytosol. Leucine transaminase (EC 2.6.1.42, 2.6.1.6, 2.6.1.67), encoded by lp_2390. Rhea 18321, 18322; KEGG R01090; MetaNetX MNXR96229.
- 4-Methyl-2-oxopentanoate + H+ + NADH <=> NAD+ + L 2 hydroxyisocaproate in the cytosol. L 2 hydroxyisocaproate dehydrogenase, encoded by lp_2788.
- 4-Methyl-2-oxopentanoate + L-Tryptophan <=> Indolepyruvate + L-Leucine in the cytosol. Aromatic amino acid aminotransferase tryptophan, encoded by lp_1280.
- L-Tryptophan + (S)-3-Methyl-2-oxopentanoate <=> Indolepyruvate + L-Isoleucine in the cytosol. Aromatic amino acid aminotransferase tryptophan, encoded by lp_1280.
- L-Isoleucine + ATP + TRNA(Ile) => Diphosphate + L-Isoleucyl-tRNA(Ile) + H+ + AMP in the cytosol. Isoleucyl tRNA synthetase, encoded by lp_2187.
- L-Isoleucine [extracellular space] + H+ [extracellular space] <=> L-Isoleucine [cytosol] + H+ [cytosol]. L isoleucine reversible transport via proton symport, encoded by lp_2213. MetaNetX MNXR100822.
- L-Tyrosine + (S)-3-Methyl-2-oxopentanoate <=> L-Isoleucine + 3-(4-Hydroxyphenyl)pyruvate in the cytosol. Aromatic amino acid aminotransferase tyrosine, encoded by lp_1280.
- 2-Oxoglutarate + L-Tyrosine <=> L-Glutamate + 3-(4-Hydroxyphenyl)pyruvate in the cytosol. Tyrosine transaminase (EC 2.6.1.1, 2.6.1.5, 2.6.1.57, 2.6.1.9), encoded by lp_1739 or lp_1280. Rhea 15093, 15094; KEGG R00734; MetaNetX MNXR105000.
- 2-Oxoglutarate + L-Tyrosine <=> L-Glutamate + 3-(4-Hydroxyphenyl)pyruvate in the cytosol. Tyrosine transaminase (EC 2.6.1.1, 2.6.1.5, 2.6.1.57, 2.6.1.9), encoded by lp_2551. Rhea 15093, 15094; KEGG R00734; MetaNetX MNXR105000.
- Indolepyruvate + L-Tyrosine <=> 3-(4-Hydroxyphenyl)pyruvate + L-Tryptophan in the cytosol. Aromatic amino acid aminotransferase tyrosine, encoded by lp_1280.
- L-Tyrosine + Phenylpyruvate <=> 3-(4-Hydroxyphenyl)pyruvate + L-Phenylalanine in the cytosol. Aromatic amino acid aminotransferase tyrosine, encoded by lp_1280.
- 4-Methyl-2-oxopentanoate + L-Tyrosine <=> L-Leucine + 3-(4-Hydroxyphenyl)pyruvate in the cytosol. Aromatic amino acid aminotransferase tyrosine, encoded by lp_1280.
- 4-Methyl-2-oxopentanoate + L-Phenylalanine <=> L-Leucine + Phenylpyruvate in the cytosol. Aromatic amino acid aminotransferase phenylalanine, encoded by lp_1280.
- H+ [extracellular space] + L-Leucine [extracellular space] <=> L-Leucine [cytosol] + H+ [cytosol]. L leucine reversible transport via proton symport, encoded by lp_2213. MetaNetX MNXR101055.
- L-Leucine + ATP + TRNA(Leu) => Diphosphate + L-Leucyl-tRNA(Leu) + H+ + AMP in the cytosol. Leucyl tRNA synthetase, encoded by lp_1316.
- H+ + Phenylpyruvate => CO2 + Phenylacetaldehyde in the cytosol. Phenylpyruvate decarboxylase (EC 4.1.1.-, 4.1.1.43, 4.1.4.3), encoded by lp_3665. KEGG R01377; MetaNetX MNXR103152.
- H+ + NADH + Phenylacetaldehyde <=> Phenylethyl alcohol + NAD+ in the cytosol. Aryl alcohol dehydrogenase, encoded by lp_3054.
- Indolepyruvate + L-Phenylalanine <=> L-Tryptophan + Phenylpyruvate in the cytosol. Aromatic amino acid aminotransferase phenylalanine, encoded by lp_1280.
- L-Phenylalanine + (S)-3-Methyl-2-oxopentanoate <=> L-Isoleucine + Phenylpyruvate in the cytosol. Aromatic amino acid aminotransferase phenylalanine, encoded by lp_1280.
- 2-Oxoglutarate + L-Isoleucine <=> L-Glutamate + (S)-3-Methyl-2-oxopentanoate in the cytosol. Isoleucine transaminase (EC 2.6.1.42), encoded by lp_2390. Rhea 24801, 24802; KEGG R02199; MetaNetX MNXR96228.
- NAD+ + CoA + (S)-3-Methyl-2-oxopentanoate => CO2 + 2-Methylbutanoyl-CoA + NADH in the cytosol. 2-oxoisovalerate dehydrogenase (acylating; 3-methyl-2-oxopentanoate) (EC 1.2.1.-, 1.2.1.25), encoded by lp_2153 and lp_2152 and lp_2151 and lp_2154. Rhea 30907, 30908; MetaNetX MNXR102174. Closed in the default model.
- Phosphate + 2-Methylbutanoyl-CoA => CoA + 2 methylbutanoyl p in the cytosol. 2 oxobutanoyl coa phosphotransacetylation, encoded by lp_0807.
- 2 methylbutanoyl p + ADP => 2 methyl butanoic acid + ATP in the cytosol. 2 methylbutanoyl p acyl kinase, encoded by lp_2242.
- H+ + NADH + (S)-3-Methyl-2-oxopentanoate <=> 2 hydroxy 3 methyl pentanoate + NAD+ in the cytosol. 2 hydroxy 3 methylpentanoate dehydrogenase, encoded by lp_2788.
- L-Glutamate + 4-Methylthio-2-oxobutanoate <=> 2-Oxoglutarate + H+ + L-Methionine in the cytosol. Methionine transaminase (EC 2.6.1.5, 2.6.1.57), encoded by lp_1280. Rhea 25796, 25797; KEGG R07396; MetaNetX MNXR95923.
- 2-Oxoglutarate + L-Valine <=> L-Glutamate + 3-Methyl-2-oxobutanoate in the cytosol. Valine transaminase (EC 2.6.1.42, 2.6.1.6), encoded by lp_2390. Rhea 24813, 24814; KEGG R01214; MetaNetX MNXR96230.
- 3-Methyl-2-oxobutanoate + NAD+ + CoA => CO2 + Isobutyryl-CoA + NADH in the cytosol. 2-oxoisovalerate dehydrogenase (acylating; 3-methyl-2-oxobutanoate) (EC 1.2.1.25), encoded by lp_2153 and lp_2152 and lp_2151 and lp_2154. Rhea 13997, 13998; KEGG R01210; MetaNetX MNXR102173. Closed in the default model.
- Phosphate + Isobutyryl-CoA => Isobutyryl phosphate + CoA in the cytosol. Isobutyryl phosphotransacetylase, encoded by lp_0807.
- Isobutyryl phosphate + ADP => 2 methylpropanoic acid + ATP in the cytosol. Isobutyryl p acyl kinase, encoded by lp_2242.
- 3-Methyl-2-oxobutanoate + H+ + NADH <=> NAD+ + 2 hydroxy 3 methyl butanoate in the cytosol. 2 hydroxy 3 methylbutanoate dehydrogenase, encoded by lp_2788.
- L-Glutamate + 3-Phosphohydroxypyruvate => O-Phospho-L-serine + 2-Oxoglutarate in the cytosol. Phosphoserine transaminase (EC 2.6.1.52), encoded by lp_0204. Rhea 14329, 14330; KEGG R04173; MetaNetX MNXR103225.
- L-Glutamate + 3-(Imidazol-4-yl)-2-oxopropyl phosphate => 2-Oxoglutarate + H+ + L-Histidinol phosphate in the cytosol. Histidinol phosphate transaminase (EC 2.6.1.9), encoded by lp_2551. Rhea 23744, 23745; KEGG R03243; MetaNetX MNXR95852.
- L-Glutamate + TRNA (Glu) + ATP => Diphosphate + L-Glutamyl-tRNA(Glu) + H+ + AMP in the cytosol. Glutamyl tRNA synthetase, encoded by lp_0609.
- L-Glutamate + Ammonium + ATP => Phosphate + L-Glutamine + ADP + H+ in the cytosol. Glutamine synthetase (EC 6.3.1.2), encoded by lp_1581. Rhea 16169, 16170; KEGG R00253; MetaNetX MNXR100024.
- L-Glutamine + H2O + UTP + ATP => L-Glutamate + Phosphate + ADP + CTP + 2 H+ in the cytosol. CTP synthase (glutamine) (EC 6.3.4.2), encoded by lp_0481. Rhea 26426, 26427; KEGG R00573; MetaNetX MNXR96945.
- CTP + Reduced thioredoxin => H2O + DCTP + Oxidized thioredoxin in the cytosol. Ribonucleoside triphosphate reductase  CTP (EC 1.17.4.2), encoded by lp_2932 or lp_2673. KEGG R02022; MetaNetX MNXR104076.
- NADPH + H+ + Oxidized thioredoxin => Reduced thioredoxin + NADP+ in the cytosol. Thioredoxin reductase (NADPH) (EC 1.6.4.5, 1.8.1.9), encoded by lp_0761 or lp_2585. KEGG R02016; MetaNetX MNXR104766.
- UTP + Reduced thioredoxin => H2O + Oxidized thioredoxin + DUTP in the cytosol. Ribonucleoside triphosphate reductase  UTP (EC 1.17.4.2), encoded by lp_2932 or lp_2673. KEGG R02023; MetaNetX MNXR104079.
- H2O + DUTP => DUMP + Diphosphate + H+ in the cytosol. DUTP diphosphatase (EC 3.6.1.-, 3.6.1.23, 3.6.1.9), encoded by lp_0604. Rhea 10248, 10249; KEGG R02100; MetaNetX MNXR97822.
- DUMP + ATP => ADP + DUDP in the cytosol. Uridylate kinase (dUMP) (EC 2.7.4.13, 2.7.4.4, 2.7.4.9), encoded by lp_2053. Rhea 30655, 30656; KEGG R02098; MetaNetX MNXR105160.

Subsystem: MetaDraft reactions usr-iNF517